output (mishakula-group/BioEMMA_article): 4-nitrophenol degradation I
Organism: an organism or community that the file does not name
5 reactions and 9 genes.

- H2O + NAD + 4-Hydroxymuconic semialdehyde → 2 H+ + NADH + Maleylacetate in the cytosol. 4-Hydroxymuconic-semialdehyde:NAD+ oxidoreductase (EC 1.2.1.61), encoded by GJPNBCKF_00715 or GJPNBCKF_02933 or GJPNBCKF_03039 or GJPNBCKF_03333 or GJPNBCKF_03409 or GJPNBCKF_03979 or GJPNBCKF_04011 or GJPNBCKF_04182.
- H+ + NADH + Maleylacetate → NAD + 3-Oxoadipate in the cytosol. 3-oxoadipate:NAD+ oxidoreductase (EC 1.3.1.32), encoded by GJPNBCKF_00715 or GJPNBCKF_02933 or GJPNBCKF_03039 or GJPNBCKF_03333 or GJPNBCKF_03409 or GJPNBCKF_03979 or GJPNBCKF_04011 or GJPNBCKF_04182.
- H+ + NADPH + Maleylacetate → NADP + 3-Oxoadipate in the cytosol. 3-oxoadipate:NADP+ oxidoreductase (EC 1.3.1.32), encoded by GJPNBCKF_00715 or GJPNBCKF_02933 or GJPNBCKF_03039 or GJPNBCKF_03333 or GJPNBCKF_03409 or GJPNBCKF_03979 or GJPNBCKF_04011 or GJPNBCKF_04182.
- H+ + NADPH + Chinone → NADP + Quinol in the cytosol. NADPH:p-benzoquinone oxidoreductase (EC 1.6.5.6), encoded by GJPNBCKF_03606.
- H+ + NADH + 5-Methylmaleylacetate → NAD + 2-Methyl-3-oxoadipate in the cytosol. maleylacetate reductase (EC 1.3.1.32), encoded by GJPNBCKF_00715 or GJPNBCKF_02933 or GJPNBCKF_03039 or GJPNBCKF_03333 or GJPNBCKF_03409 or GJPNBCKF_03979 or GJPNBCKF_04011 or GJPNBCKF_04182.